AGORA2 Haemophilus influenzae F3031: Glycolysis/gluconeogenesis
Organism: Haemophilus influenzae F3031
21 reactions and 19 genes.
Reactions are grouped by the subsystem they have in other AGORA2 strains.

reaction | equation | compartment | EC | gene rule | PMID
Acetyl Coenzyme A Synthetase | Acetate + ATP + CoA -> Acetyl-CoA + AMP + Diphosphate | cytoplasm | 6.2.1.1 | - | -
pyruvate dehydrogenase (dihydrolipoamide) reversible | S-Acetyldihydrolipoamide + CoA <-> Acetyl-CoA + dihydrolipoamide | cytoplasm | 2.3.1.12 | HIBPF_RS02890 | -
pyruvate dehydrogenase (dihydrolipoamide dehydrogenase) | dihydrolipoamide + NAD+ -> H+ + lipoamide + NADH | cytoplasm | 1.8.1.4 | HIBPF_RS02885 or HIBPF_RS02885 | -
Enolase | D-Glycerate 2-phosphate <-> H2O + Phosphoenolpyruvate | cytoplasm | 4.2.1.11 | 866630.3.1337_3.peg | -
Pyruvate Kinase | ADP + H+ + Phosphoenolpyruvate -> ATP + Pyruvate | cytoplasm | 2.7.1.40 | 866630.3.949_36.peg | -
L-Lactate Dehydrogenase | L-lactate + NAD+ <-> H+ + NADH + Pyruvate | cytoplasm | 1.1.1.27 | HIBPF_RS09885 | -
fructose-1-phosphate kinase | ATP + D-Fructose 1-phosphate -> ADP + D-Fructose 1,6-bisphosphate + H+ | cytoplasm | 2.7.1.56 | unknown gene and HIBPF_RS09040 | -
Fructose-Bisphosphate Aldolase | D-Fructose 1,6-bisphosphate <-> Dihydroxyacetone phosphate + Glyceraldehyde 3-phosphate | cytoplasm | 4.1.2.13 | 866630.3.1762_5.peg | -
Triose-Phosphate Isomerase | Dihydroxyacetone phosphate <-> Glyceraldehyde 3-phosphate | cytoplasm | 5.3.1.1 | 866630.3.1671_45.peg | -
Glyceraldehyde-3-Phosphate Dehydrogenase | Glyceraldehyde 3-phosphate + NAD+ + phosphate <-> 3-Phospho-D-glyceroyl phosphate + H+ + NADH | cytoplasm | 1.2.1.12, 1.2.1.59 | 866630.3.1_11.peg | -
Phosphoglycerate Kinase | 3-Phospho-D-glycerate + ATP <-> 3-Phospho-D-glyceroyl phosphate + ADP | cytoplasm | 2.7.2.3 | 866630.3.1761_30.peg | -
Fructose-Bisphosphatase | D-Fructose 1,6-bisphosphate + H2O -> D-Fructose 6-phosphate + phosphate | cytoplasm | 3.1.3.11 | 866630.3.1026_8.peg or 866630.3.1683_10.peg | -
beta-D-Glucose 6-phosphate ketol-isomerase | beta-D-glucose 6-phosphate <-> D-Fructose 6-phosphate | cytoplasm | 5.3.1.9 | HIBPF_RS04720 | -
Phosphofructokinase | ATP + D-Fructose 6-phosphate -> ADP + D-Fructose 1,6-bisphosphate + H+ | cytoplasm | 2.7.1.11 | 866630.3.1246_22.peg | -
Glucose-6-Phosphate Isomerase | D-Glucose 6-phosphate <-> D-Fructose 6-phosphate | cytoplasm | 5.3.1.9 | 866630.3.953_27.peg | -
aldose 1-epimerase (glucose), reversible | beta D-glucose <-> D-glucose | cytoplasm | 5.1.3.3 | HIBPF_RS03915 or HIBPF_RS07110 | -
Hexokinase (D-Glucose:ATP) | ATP + D-glucose -> ADP + D-Glucose 6-phosphate + H+ | cytoplasm | 2.7.1.1, 2.7.1.2 | - | -
alpha-D-Glucose 6-phosphate ketol-isomerase | D-Glucose 6-phosphate <-> beta-D-glucose 6-phosphate | cytoplasm | 5.3.1.9 | HIBPF_RS04720 | -
Phosphoglucomutase | D-Glucose 1-phosphate <-> D-Glucose 6-phosphate | cytoplasm | 5.4.2.2, 5.4.2.5, 5.4.2.8 | - | -
Phosphofructokinase | ATP + D-Tagatose 6-phosphate -> ADP + H+ + D-Tagatose 1,6-biphosphate | cytoplasm | 2.7.1.11 | (HIBPF_RS09040 and unknown gene) or HIBPF_RS06115 | -
Phosphoglycerate Mutase | D-Glycerate 2-phosphate <-> 3-Phospho-D-glycerate | cytoplasm | 5.4.2.1, 5.4.2.11, 5.4.2.12 | 866630.3.1516_33.peg | -